Pathway: ABC transporters - Mycoplasmoides gallisepticum WI01_2001.043-13-2P
KEGG pathway mgw02010
Organism: Mycoplasmoides gallisepticum WI01_2001.043-13-2P (Prokaryotes > Bacteria > Mycoplasmatota > Mycoplasmoides)
Projected from a reference pathway through KEGG orthologs, so not all of it need apply to this organism.
Class: Environmental Information Processing > Membrane transport

Interactions and regulation (reference wiring, genes placed by orthology)
* Key: -> activation, -| inhibition, => induced expression, =| repressed expression, --- binding, -+- dissociation, ..> indirect effect, -/- lost interaction, ... state change.
* Orthophosphate is linked to the complex of pstB + pstC_pstA + pstS (relation type not given)
* Orthophosphoric monoester is linked to the complex of hatB + hatC + hatA (relation type not given)
* Spermidine/Putrescine is linked to the complex of potA + potB + potC + HFMG01WIA_3436 [potD] (relation type not given)
* Maltose/Maltodextrin is linked to ugpC/HFMG01WIA_2007 [msmX] (relation type not given)
* Galactose oligosaccharide/Cyclomaltodextrin/Maltodextrin is linked to ugpC/HFMG01WIA_2007 [msmX] (relation type not given)
* Melibiose/Raffinose/Isomaltotriose is linked to ugpC/HFMG01WIA_2007 [msmX] (relation type not given)
* Mannitol/D-Sorbitol is linked to ugpC/HFMG01WIA_2007 [msmX] (relation type not given)
* Sucrose/Maltose/alpha,alpha-Trehalose is linked to ugpC/HFMG01WIA_2007 [msmX] (relation type not given)
* Oligopeptide is linked to the complex of dppF_oppF + dppD_oppD + dppC_oppC + dppB_oppB + oppA (relation type not given)
* Cellobiose is linked to ugpC/HFMG01WIA_2007 [msmX] (relation type not given)
* alpha-1,5-L-Arabinobiose/alpha-1,5-L-Arabinotriose/alpha-1,5-L-Arabinotetraose is linked to ugpC/HFMG01WIA_2007 [msmX] (relation type not given)
* Chitobiose is linked to ugpC/HFMG01WIA_2007 [msmX] (relation type not given)
* D-Glucose/D-Mannose is linked to ugpC/HFMG01WIA_2007 [msmX] (relation type not given)
* Adenosine/Inosine/Uridine is linked to the complex of HFMG01WIA_4585 [bmpA] + HFMG01WIA_4395 [nupC] + HFMG01WIA_4415 [nupA] + HFMG01WIA_4406 [nupB] (relation type not given)
* Biotin is linked to the complex of cbiQ + cbiO_2 + cbiO_1 (relation type not given)

Genes
* HFMG01WIA_3436: putative ABC-type spermidine/putrescine-binding periplasmic transport protein potD [K11069]
* potC (HFMG01WIA_3441): ABC-type spermidine/putrescine transport system permease component II [K11070]
* potB (HFMG01WIA_3448): ABC-type spermidine/putrescine transport system permease component I [K11071]
* potA (HFMG01WIA_3452): ABC-type spermidine/putrescine import ATP-binding protein potA domain protein [K11072; EC 7.6.2.11]
* potA (HFMG01WIA_3459): ABC-type spermidine/putrescine import ATP-binding protein potA domain protein [K11072; EC 7.6.2.11]
* ugpC (HFMG01WIA_0244): putative ABC-type sn-glycerol-3-phosphate transport system ATP-binding protein [K10112; EC 7.5.2.-]
* HFMG01WIA_2007: ABC-type sugar transport system ATP-binding protein [K10112; EC 7.5.2.-]
* HFMG01WIA_4585: macrophage-activating lipoprotein-like protein [K07335]
* HFMG01WIA_4406: ABC-type transport system permease [K23535]
* HFMG01WIA_4395: ABC-type transport system permease [K23536]
* HFMG01WIA_4415: ABC-type transport system ATP-binding protein [K23537]
* pstS (HFMG01WIA_0289): ABC-type phosphate transport system periplasmic phosphate binding protein [K02040]
* pstC_pstA (HFMG01WIA_0298): ABC-type phosphate transport system permease pstC/pstA [K02037, K02038]
* pstB (HFMG01WIA_0304): ABC-type phosphate transport system ATP-binding protein pstB [K02036; EC 7.3.2.1]
* hatA (HFMG01WIA_1771): ABC-type high affinity transport system protein HatA [K02044]
* hatC (HFMG01WIA_1782): ABC-type high affinity transport system permease HatC [K02042]
* hatB (HFMG01WIA_1778): ABC-type high affinity transport system ATPase HatB [K02041; EC 7.3.2.2]
* oppA (HFMG01WIA_3879): putative ABC-type oligopeptide transport solute binding protein OppA [K15580]
* dppB_oppB (HFMG01WIA_3801): ABC-type dipeptide/oligopeptide/nickel transport system permease protein (DppB/OppB) domain protein [K15581]
* dppB_oppB (HFMG01WIA_3865): ABC-type dipeptide/oligopeptide/nickel transport system permease protein (DppB/OppB) [K15581]
* dppC_oppC (HFMG01WIA_3798): ABC-type dipeptide/oligopeptide/nickel transport system permease protein (DppC/OppC) [K15582]
* dppC_oppC (HFMG01WIA_3857): ABC-type dipeptide/oligopeptide/nickel transport system permease protein (DppC/OppC) [K15582]
* dppD_oppD (HFMG01WIA_3793): ABC-type dipeptide/oligopeptide/nickel transport system ATP-binding protein (DppD/OppD) [K15583]
* dppD_oppD (HFMG01WIA_3847): ABC-type dipeptide/oligopeptide/nickel transport system ATP-binding protein (DppD/OppD) [K15583]
* dppF_oppF (HFMG01WIA_3784): ABC-type dipeptide/oligopeptide/nickel transport ATP-binding protein [K10823]
* dppF_oppF (HFMG01WIA_3834): ABC-type dipeptide/oligopeptide/nickel transport ATP-binding protein DppF [K10823]
* cbiQ (HFMG01WIA_4336): ABC-type cobalt transport permease protein [K16785]
* cbiO_2 (HFMG01WIA_4349): ABC-type cobalt transport ATP-binding protein [K16786; EC 7.-.-.-]
* cbiO_1 (HFMG01WIA_4344): ABC-type cobalt transport ATP-binding protein [K16787; EC 7.-.-.-]
* HFMG01WIA_2139: putative ABC-type multidrug transport system permease component [K11051]
* HFMG01WIA_2134: ABC-type multidrug-like transport system ATP-binding protein [K11050]
* HFMG01WIA_2718: ABC transporter ATP-binding protein N-terminal domain protein [K18887]
* HFMG01WIA_2722: ABC-type multidrug transport system permease/ATP-binding protein [K18888]
